# Thiamine metabolism - Francisella tularensis subsp. holarctica FTT_1
KEGG pathway ftc00730
Organism: Francisella tularensis subsp. holarctica FTT_1 (Prokaryotes > Bacteria > other Gammaproteobacteria > Francisella)
Projected from a reference pathway through KEGG orthologs, so not all of it need apply to this organism.
Class: Metabolism > Metabolism of cofactors and vitamins

[Reactions]
- Thiamin monophosphate => Thiamine. Thiamin monophosphate + H2O <=> Thiamine + Orthophosphate (R02135, EC 3.1.3.100). Catalysed by ribosome biogenesis GTPase / thiamine phosphate phosphatase: rsgA (DA46_1168).
- Thiamine => Thiamin diphosphate. ATP + Thiamine <=> AMP + Thiamin diphosphate (R00619, EC 2.7.6.2). Catalysed by thiamine pyrophosphokinase: DA46_1275.
- Thiamin diphosphate => Thiamin monophosphate. Thiamin diphosphate + H2O <=> Thiamin monophosphate + Orthophosphate (R00615, EC 3.6.1.-). Catalysed by ribosome biogenesis GTPase / thiamine phosphate phosphatase: rsgA.
- Thiamin diphosphate => Thiamin triphosphate. Thiamin diphosphate + ADP <=> Thiamin triphosphate + AMP (R11319, EC 2.7.4.3). Catalysed by adenylate kinase: DA46_2017.
- D-Glyceraldehyde 3-phosphate + Pyruvate => 1-Deoxy-D-xylulose 5-phosphate. Pyruvate + D-Glyceraldehyde 3-phosphate <=> 1-Deoxy-D-xylulose 5-phosphate + CO2 (R05636, EC 2.2.1.7). Catalysed by 1-deoxy-D-xylulose-5-phosphate synthase: dxs (DA46_1726).
- [Enzyme]-cysteine + L-Cysteine => [Enzyme]-S-sulfanylcysteine. [Enzyme]-cysteine + L-Cysteine <=> [Enzyme]-S-sulfanylcysteine + L-Alanine (R07460, EC 2.8.1.7). Catalysed by cysteine desulfurase: DA46_2101.
